Carbon metabolism - Streptomyces roseicoloratus
KEGG pathway sroc01200
Organism: Streptomyces roseicoloratus (Prokaryotes > Bacteria > Actinomycetota > Streptomyces)
Projected from a reference pathway through KEGG orthologs, so not all of it need apply to this organism.
Class: Pathway map

Carbon metabolism is the most basic aspect of life. This map presents an overall view of central carbon metabolism, where the number of carbons is shown for each compound denoted by a circle, excluding a cofactor (CoA, CoM, THF, or THMPT) that is replaced by an asterisk. The map contains carbon utilization pathways of glycolysis (map00010), pentose phosphate pathway (map00030), and citrate cycle (map00020), and six known carbon fixation pathways (map00710 and map00720) as well as some pathways of methane metabolism (map00680). The six carbon fixation pathways are: (1) reductive pentose phosphate cycle (Calvin cycle) in plants and cyanobacteria that perform oxygenic photosynthesis, (2) reductive citrate cycle in photosynthetic green sulfur bacteria and some chemolithoautotrophs, (3) 3-hydroxypropionate bi-cycle in photosynthetic green nonsulfur bacteria, two variants of 4-hydroxybutyrate pathways in Crenarchaeota called (4) hydroxypropionate-hydroxybutyrate cycle and (5) dicarboxylate-hydroxybutyrate cycle, and (6) reductive acetyl-CoA pathway in methanogenic bacteria.

Pentose phosphate pathway, non-oxidative phase, fructose-6P => ribose-5P (module M00007, complete in this genome):
1. D-Fructose 6-phosphate + D-Glyceraldehyde 3-phosphate <=> D-Erythrose 4-phosphate + D-Xylulose 5-phosphate (R01067, EC 2.2.1.1). Catalysed by transketolase: RGF97_02755, RGF97_02760, RGF97_03300, RGF97_22085, RGF97_22090, tkt (RGF97_26515).
2. D-Erythrose 4-phosphate + D-Fructose 6-phosphate <=> Sedoheptulose 7-phosphate + D-Glyceraldehyde 3-phosphate. Sedoheptulose 7-phosphate + D-Glyceraldehyde 3-phosphate <=> D-Erythrose 4-phosphate + D-Fructose 6-phosphate (R08575, EC 2.2.1.2). Catalysed by transaldolase: tal (RGF97_26510).
3. Sedoheptulose 7-phosphate + D-Glyceraldehyde 3-phosphate <=> D-Ribose 5-phosphate + D-Xylulose 5-phosphate (R01641, EC 2.2.1.1). Catalysed by transketolase: RGF97_02755, RGF97_02760, RGF97_03300, RGF97_22085, RGF97_22090, tkt.
4. D-Xylulose 5-phosphate <=> D-Ribulose 5-phosphate. D-Ribulose 5-phosphate <=> D-Xylulose 5-phosphate (R01529, EC 5.1.3.1). Catalysed by ribulose-phosphate 3-epimerase: rpe (RGF97_28745).
5. D-Ribulose 5-phosphate <=> D-Ribose 5-phosphate. D-Ribose 5-phosphate <=> D-Ribulose 5-phosphate (R01056, EC 5.3.1.6). Catalysed by ribose 5-phosphate isomerase B: RGF97_22790.

Glycine cleavage system (module M00621, complete in this genome):
1. Glycine + Lipoylprotein <=> [Protein]-S8-aminomethyldihydrolipoyllysine + CO2 (R03425, EC 1.4.4.2). Catalysed by glycine cleavage system P protein (glycine dehydrogenase): gcvP (RGF97_29220).
2. [Protein]-S8-aminomethyldihydrolipoyllysine + Tetrahydrofolate <=> Dihydrolipoylprotein + 5,10-Methylenetetrahydrofolate + Ammonia (R04125, EC 2.1.2.10). Catalysed by glycine cleavage system T protein (aminomethyltransferase): gcvT (RGF97_08920).
3. Dihydrolipoylprotein => Lipoylprotein. Dihydrolipoylprotein + NAD+ <=> Lipoylprotein + NADH + H+ (R03815, EC 1.8.1.4). Catalysed by dihydrolipoyl dehydrogenase: lpdA (RGF97_15920), lpdA (RGF97_25060).
4. From the substrate of step 2: Glycine + Tetrahydrofolate => Ammonia + 5,10-Methylenetetrahydrofolate. Glycine + Tetrahydrofolate + NAD+ <=> 5,10-Methylenetetrahydrofolate + Ammonia + CO2 + NADH + H+ (R01221, EC 1.4.1.27). Catalysed by glycine cleavage system P protein (glycine dehydrogenase): gcvP; dihydrolipoyl dehydrogenase: lpdA; glycine cleavage system T protein (aminomethyltransferase): gcvT; glycine cleavage system H protein: gcvH (RGF97_08925).

Serine biosynthesis, glycerate-3P => serine (module M00020, complete in this genome):
1. 3-Phospho-D-glycerate => 3-Phosphonooxypyruvate. 3-Phospho-D-glycerate + NAD+ <=> 3-Phosphonooxypyruvate + NADH + H+ (R01513, EC 1.1.1.95). Catalysed by D-3-phosphoglycerate dehydrogenase / 2-oxoglutarate reductase: serA (RGF97_08725).
2. 3-Phosphonooxypyruvate => O-Phospho-L-serine. O-Phospho-L-serine + 2-Oxoglutarate <=> 3-Phosphonooxypyruvate + L-Glutamate (R04173, EC 2.6.1.52). Catalysed by phosphoserine aminotransferase: serC (RGF97_13635).
3. O-Phospho-L-serine => L-Serine. O-Phospho-L-serine + H2O <=> L-Serine + Orthophosphate (R00582, EC 3.1.3.3). Catalysed by phosphoserine phosphatase: serB (RGF97_26985).

Citrate cycle, first carbon oxidation, oxaloacetate => 2-oxoglutarate (module M00010, complete in this genome):
1. Oxaloacetate + Acetyl-CoA <=> Citrate. Citrate + CoA <=> Acetyl-CoA + H2O + Oxaloacetate (R00351, EC 2.3.3.1). Catalysed by citrate synthase: RGF97_13850, RGF97_21805.
2. Citrate => Isocitrate. Citrate <=> cis-Aconitate + H2O (R01325, EC 4.2.1.3). Catalysed by aconitate hydratase A / 2-methylisocitrate dehydratase: acnA (RGF97_05890). Then: Isocitrate <=> cis-Aconitate + H2O (R01900, EC 4.2.1.3). Catalysed by aconitate hydratase A / 2-methylisocitrate dehydratase: acnA. Alternatively: Citrate <=> Isocitrate (R01324, EC 4.2.1.3). Catalysed by aconitate hydratase A / 2-methylisocitrate dehydratase: acnA.
3. Isocitrate => 2-Oxoglutarate. Isocitrate + NADP+ <=> Oxalosuccinate + NADPH + H+ (R01899, EC 1.1.1.42). Catalysed by isocitrate dehydrogenase: RGF97_31195. Then: Oxalosuccinate <=> 2-Oxoglutarate + CO2 (R00268, EC 1.1.1.42). Catalysed by isocitrate dehydrogenase: RGF97_31195. Alternatively: Isocitrate + NADP+ <=> 2-Oxoglutarate + CO2 + NADPH + H+ (R00267, EC 1.1.1.42). Catalysed by isocitrate dehydrogenase: RGF97_31195.

Phosphate acetyltransferase-acetate kinase pathway, acetyl-CoA => acetate (module M00579, complete in this genome):
1. Acetyl-CoA <=> Acetyl phosphate. Acetyl-CoA + Orthophosphate <=> CoA + Acetyl phosphate (R00230, EC 2.3.1.8). Catalysed by phosphate acetyltransferase: pta (RGF97_09105).
2. Acetyl phosphate <=> Acetate. ATP + Acetate <=> ADP + Acetyl phosphate (R00315, EC 2.7.2.1). Catalysed by acetate kinase: RGF97_09110.

CAM (Crassulacean acid metabolism), dark (module M00168, complete in this genome):
1. Phosphoenolpyruvate + CO2 => Oxaloacetate. Orthophosphate + Oxaloacetate <=> H2O + Phosphoenolpyruvate + CO2 (R00345, EC 4.1.1.31). Catalysed by phosphoenolpyruvate carboxylase: ppc (RGF97_19885).
2. Oxaloacetate <=> (S)-Malate. (S)-Malate + NAD+ <=> Oxaloacetate + NADH + H+ (R00342, EC 1.1.1.37). Catalysed by malate dehydrogenase: RGF97_12025.

Reductive pentose phosphate cycle (Calvin cycle) (module M00165, partly present):
1. CO2 + D-Ribulose 1,5-bisphosphate => 3-Phospho-D-glycerate. Reaction R00024. No gene is listed for this step.
2. 3-Phospho-D-glycerate <=> 3-Phospho-D-glyceroyl phosphate. ATP + 3-Phospho-D-glycerate <=> ADP + 3-Phospho-D-glyceroyl phosphate (R01512, EC 2.7.2.3). Catalysed by phosphoglycerate kinase: RGF97_26425.
3. 3-Phospho-D-glyceroyl phosphate <=> D-Glyceraldehyde 3-phosphate. D-Glyceraldehyde 3-phosphate + Orthophosphate + NAD+ <=> 3-Phospho-D-glyceroyl phosphate + NADH + H+ (R01061, EC 1.2.1.12). Catalysed by glyceraldehyde 3-phosphate dehydrogenase (phosphorylating): RGF97_05115, gap (RGF97_26420).
4. D-Glyceraldehyde 3-phosphate <=> Glycerone phosphate (R01015, EC 5.3.1.1). Catalysed by triosephosphate isomerase (TIM): tpiA (RGF97_26430).
5. D-Glyceraldehyde 3-phosphate + Glycerone phosphate <=> D-Fructose 1,6-bisphosphate. D-Fructose 1,6-bisphosphate <=> Glycerone phosphate + D-Glyceraldehyde 3-phosphate (R01068, EC 4.1.2.13). Catalysed by fructose-bisphosphate aldolase, class II: fbaA (RGF97_17495).
6. D-Fructose 1,6-bisphosphate => D-Fructose 6-phosphate. D-Fructose 1,6-bisphosphate + H2O <=> D-Fructose 6-phosphate + Orthophosphate (R00762, EC 3.1.3.11). Catalysed by fructose-1,6-bisphosphatase II: glpX (RGF97_10910).
7. D-Fructose 6-phosphate + D-Glyceraldehyde 3-phosphate <=> D-Erythrose 4-phosphate + D-Xylulose 5-phosphate. Reaction R01067 (RGF97_02755, RGF97_02760, RGF97_03300, RGF97_22085, RGF97_22090, tkt), as in step 1 of module M00007.
8. D-Erythrose 4-phosphate + Glycerone phosphate => Sedoheptulose 1,7-bisphosphate. Sedoheptulose 1,7-bisphosphate <=> Glycerone phosphate + D-Erythrose 4-phosphate (R01829, EC 4.1.2.13). Catalysed by fructose-bisphosphate aldolase, class II: fbaA.
9. From the product of step 7: D-Erythrose 4-phosphate + D-Fructose 6-phosphate <=> Sedoheptulose 7-phosphate + D-Glyceraldehyde 3-phosphate. Reaction R08575 (tal), as in step 2 of module M00007.
10. From the product of step 8: Sedoheptulose 1,7-bisphosphate => Sedoheptulose 7-phosphate. Reaction R01845. No gene is listed for this step.
11. Sedoheptulose 7-phosphate + D-Glyceraldehyde 3-phosphate <=> D-Ribose 5-phosphate + D-Xylulose 5-phosphate. Reaction R01641 (RGF97_02755, RGF97_02760, RGF97_03300, RGF97_22085, RGF97_22090, tkt), as in step 3 of module M00007.
12. D-Ribose 5-phosphate <=> D-Ribulose 5-phosphate. Reaction R01056 (RGF97_22790), as in step 5 of module M00007.
13. From the product of step 11: D-Xylulose 5-phosphate <=> D-Ribulose 5-phosphate. Reaction R01529 (rpe), as in step 4 of module M00007.
14. D-Ribulose 5-phosphate => D-Ribulose 1,5-bisphosphate. Reaction R01523. No gene is listed for this step.

Glycolysis (Embden-Meyerhof pathway), glucose => pyruvate (module M00001, partly present):
1. alpha-D-Glucose => alpha-D-Glucose 6-phosphate. ATP + alpha-D-Glucose <=> ADP + alpha-D-Glucose 6-phosphate (R01786, EC 2.7.1.2). Catalysed by glucokinase: RGF97_02825, RGF97_14490, RGF97_30410. Alternatively: Polyphosphate + alpha-D-Glucose <=> Polyphosphate + alpha-D-Glucose 6-phosphate (R02189, EC 2.7.1.63). Catalysed by polyphosphate glucokinase: RGF97_10875.
2. alpha-D-Glucose 6-phosphate <=> D-Fructose 6-phosphate (R13199, EC 5.3.1.9). Catalysed by glucose-6-phosphate isomerase: pgi (RGF97_26480).
3. D-Fructose 6-phosphate => D-Fructose 1,6-bisphosphate. ATP + D-Fructose 6-phosphate <=> ADP + D-Fructose 1,6-bisphosphate (R00756, EC 2.7.1.11). Catalysed by ATP-dependent phosphofructokinase / diphosphate-dependent phosphofructokinase: RGF97_09100, RGF97_29825.
4. D-Fructose 1,6-bisphosphate <=> Glycerone phosphate + D-Glyceraldehyde 3-phosphate. Reaction R01068 (fbaA), as in step 5 of module M00165.
5. Glycerone phosphate <=> D-Glyceraldehyde 3-phosphate. Reaction R01015 (tpiA), as in step 4 of module M00165.
6. D-Glyceraldehyde 3-phosphate <=> 3-Phospho-D-glyceroyl phosphate. Reaction R01061 (RGF97_05115, gap), as in step 3 of module M00165.
7. 3-Phospho-D-glyceroyl phosphate <=> 3-Phospho-D-glycerate. Reaction R01512 (RGF97_26425), as in step 2 of module M00165.
8. 3-Phospho-D-glycerate <=> 2-Phospho-D-glycerate. 2-Phospho-D-glycerate <=> 3-Phospho-D-glycerate (R01518, EC 5.4.2.11, 5.4.2.12). Catalysed by 2,3-bisphosphoglycerate-dependent phosphoglycerate mutase: RGF97_14705; 2,3-bisphosphoglycerate-independent phosphoglycerate mutase: gpmI (RGF97_22275).
9. 2-Phospho-D-glycerate <=> Phosphoenolpyruvate. Reaction R00658. No gene is listed for this step.
10. Phosphoenolpyruvate => Pyruvate. ATP + Pyruvate <=> ADP + Phosphoenolpyruvate (R00200, EC 2.7.1.40). Catalysed by pyruvate kinase: pyk (RGF97_09115), pyk (RGF97_26090).

Reductive citrate cycle (Arnon-Buchanan cycle) (module M00173, partly present):
1. Acetyl-CoA <=> Pyruvate. 2 Reduced ferredoxin + Acetyl-CoA + CO2 + 2 H+ <=> 2 Oxidized ferredoxin + Pyruvate + CoA (R01196, EC 1.2.7.11). Catalysed by 2-oxoglutarate/2-oxoacid ferredoxin oxidoreductase subunit beta: RGF97_13000.
2. Pyruvate => Phosphoenolpyruvate. ATP + Pyruvate + H2O <=> AMP + Phosphoenolpyruvate + Orthophosphate (R00199, EC 2.7.9.2). Catalysed by pyruvate, water dikinase: ppsA (RGF97_31605). Alternatively: ATP + Pyruvate + Orthophosphate <=> AMP + Phosphoenolpyruvate + Diphosphate (R00206, EC 2.7.9.1). Catalysed by pyruvate, orthophosphate dikinase: ppdK (RGF97_23470).
3. Phosphoenolpyruvate => Oxaloacetate. Reaction R00345 (ppc), as in step 1 of module M00168.
4. Oxaloacetate <=> (S)-Malate. Reaction R00342 (RGF97_12025), as in step 2 of module M00168.
5. (S)-Malate <=> Fumarate. (S)-Malate <=> Fumarate + H2O (R01082, EC 4.2.1.2). Catalysed by fumarate hydratase, class I: RGF97_10925; fumarate hydratase, class II: RGF97_11010.
6. Fumarate <=> Succinate. Quinone + Succinate <=> Hydroquinone + Fumarate (R02164, EC 1.3.5.1). Catalysed by succinate dehydrogenase flavoprotein subunit: RGF97_10715, sdhA (RGF97_11885); succinate dehydrogenase iron-sulfur subunit: RGF97_02215, RGF97_10720, RGF97_11890; succinate dehydrogenase cytochrome b subunit: RGF97_02225, sdhC (RGF97_11875); succinate dehydrogenase membrane anchor subunit: RGF97_11880.
7. Succinate <=> Succinyl-CoA. ATP + Succinate + CoA <=> ADP + Orthophosphate + Succinyl-CoA (R00405, EC 6.2.1.5). Catalysed by succinyl-CoA synthetase alpha subunit: sucD (RGF97_12080).
8. Succinyl-CoA <=> 2-Oxoglutarate. 2 Reduced ferredoxin + Succinyl-CoA + CO2 + 2 H+ <=> 2 Oxidized ferredoxin + 2-Oxoglutarate + CoA (R01197, EC 1.2.7.11, 1.2.7.3). Catalysed by 2-oxoglutarate/2-oxoacid ferredoxin oxidoreductase subunit beta: RGF97_13000.
9. 2-Oxoglutarate <=> Isocitrate. Reaction R00267 (RGF97_31195), as in step 3 of module M00010.
10. Isocitrate => cis-Aconitate. Reaction R01900 (acnA), as in step 2 of module M00010.
11. cis-Aconitate => Citrate. Reaction R01325 (acnA), as in step 2 of module M00010.
12. Citrate => (3S)-Citryl-CoA. Reaction R01322. No gene is listed for this step.
13. (3S)-Citryl-CoA => Oxaloacetate + Acetyl-CoA. Reaction R00354. No gene is listed for this step.

Pentose phosphate pathway (Pentose phosphate cycle) (module M00004, partly present):
1. beta-D-Glucose 6-phosphate => D-Glucono-1,5-lactone 6-phosphate. Reaction R02736 or R10907. No gene is listed for this step.
2. D-Glucono-1,5-lactone 6-phosphate => 6-Phospho-D-gluconate. D-Glucono-1,5-lactone 6-phosphate + H2O <=> 6-Phospho-D-gluconate (R02035, EC 3.1.1.31). Catalysed by 6-phosphogluconolactonase: pgl (RGF97_26495).
3. 6-Phospho-D-gluconate => D-Ribulose 5-phosphate. 6-Phospho-D-gluconate + NADP+ <=> D-Ribulose 5-phosphate + CO2 + NADPH + H+ (R01528, EC 1.1.1.44). Catalysed by 6-phosphogluconate dehydrogenase: gnd (RGF97_16310). Alternatively: 6-Phospho-D-gluconate + NAD+ <=> D-Ribulose 5-phosphate + CO2 + NADH + H+ (R10221, EC 1.1.1.343). Catalysed by 6-phosphogluconate dehydrogenase: gnd.
4. D-Ribulose 5-phosphate <=> D-Xylulose 5-phosphate. Reaction R01529 (rpe), as in step 4 of module M00007.
5. From the product of step 3: D-Ribulose 5-phosphate <=> D-Ribose 5-phosphate. Reaction R01056 (RGF97_22790), as in step 5 of module M00007.
6. D-Ribose 5-phosphate + D-Xylulose 5-phosphate <=> Sedoheptulose 7-phosphate + D-Glyceraldehyde 3-phosphate. Reaction R01641 (RGF97_02755, RGF97_02760, RGF97_03300, RGF97_22085, RGF97_22090, tkt), as in step 3 of module M00007.
7. Sedoheptulose 7-phosphate + D-Glyceraldehyde 3-phosphate <=> D-Erythrose 4-phosphate + D-Fructose 6-phosphate. Reaction R08575 (tal), as in step 2 of module M00007.
8. D-Erythrose 4-phosphate + D-Xylulose 5-phosphate <=> D-Fructose 6-phosphate + D-Glyceraldehyde 3-phosphate. Reaction R01067 (RGF97_02755, RGF97_02760, RGF97_03300, RGF97_22085, RGF97_22090, tkt), as in step 1 of module M00007.
9. D-Fructose 6-phosphate <=> alpha-D-Glucose 6-phosphate. Reaction R13199 (pgi), as in step 2 of module M00001.
10. alpha-D-Glucose 6-phosphate <=> beta-D-Glucose 6-phosphate (R02739, EC 5.3.1.9). Catalysed by glucose-6-phosphate isomerase: pgi.

Propanoyl-CoA metabolism, propanoyl-CoA => succinyl-CoA (module M00741, partly present):
1. Propanoyl-CoA => (S)-Methylmalonyl-CoA. ATP + Propanoyl-CoA + HCO3- <=> ADP + Orthophosphate + (S)-Methylmalonyl-CoA (R01859, EC 6.4.1.3). Catalysed by propionyl-CoA/long-chain acyl-CoA carboxylase carboxyl transferase subunit: RGF97_11580; acyl-CoA carboxylase epsilon subunit: RGF97_11585.
2. (S)-Methylmalonyl-CoA => (R)-Methylmalonyl-CoA. (R)-Methylmalonyl-CoA <=> (S)-Methylmalonyl-CoA (R02765, EC 5.1.99.1). Catalysed by methylmalonyl-CoA/ethylmalonyl-CoA epimerase: mce (RGF97_09265).
3. (R)-Methylmalonyl-CoA <=> Succinyl-CoA (R00833, EC 5.4.99.2). Catalysed by methylmalonyl-CoA mutase: RGF97_04990; methylmalonyl-CoA mutase, N-terminal domain: RGF97_11825.

Further reactions:
3-Hydroxypropionyl-CoA => Propenoyl-CoA. 3-Hydroxypropionyl-CoA <=> Propenoyl-CoA + H2O (R03045, EC 4.2.1.17). Catalysed by 3-hydroxyacyl-CoA dehydrogenase / enoyl-CoA hydratase / 3-hydroxybutyryl-CoA epimerase: RGF97_03795.
Crotonoyl-CoA <=> (S)-3-Hydroxybutanoyl-CoA. (S)-3-Hydroxybutanoyl-CoA <=> Crotonoyl-CoA + H2O (R03026, EC 4.2.1.17). Catalysed by 3-hydroxyacyl-CoA dehydrogenase / enoyl-CoA hydratase / 3-hydroxybutyryl-CoA epimerase: RGF97_03795.
(S)-3-Hydroxybutanoyl-CoA <=> Acetoacetyl-CoA. (S)-3-Hydroxybutanoyl-CoA + NAD+ <=> Acetoacetyl-CoA + NADH + H+ (R01975, EC 1.1.1.35). Catalysed by 3-hydroxyacyl-CoA dehydrogenase / enoyl-CoA hydratase / 3-hydroxybutyryl-CoA epimerase: RGF97_03795.
Acetoacetyl-CoA <=> Acetyl-CoA. 2 Acetyl-CoA <=> CoA + Acetoacetyl-CoA (R00238, EC 2.3.1.9). Catalysed by acetyl-CoA C-acetyltransferase: RGF97_03800, RGF97_09260, RGF97_20180, RGF97_31895.
(2S)-Ethylmalonyl-CoA <=> (2R)-Ethylmalonyl-CoA (R09979, EC 5.1.99.1). Catalysed by methylmalonyl-CoA/ethylmalonyl-CoA epimerase: mce.
(2R)-Ethylmalonyl-CoA <=> (2S)-Methylsuccinyl-CoA (R09292, EC 5.4.99.63). Catalysed by ethylmalonyl-CoA mutase: RGF97_04315.
Hydrogen peroxide => Oxygen. 2 Hydrogen peroxide <=> Oxygen + 2 H2O (R00009, EC 1.11.1.6). Catalysed by catalase: RGF97_04840, RGF97_10205.
Glycine => L-Serine. 5,10-Methylenetetrahydrofolate + Glycine + H2O <=> Tetrahydrofolate + L-Serine (R00945, EC 2.1.2.1). Catalysed by glycine hydroxymethyltransferase: glyA (RGF97_08930), glyA (RGF97_09435).
(S)-Malate <=> Pyruvate. (S)-Malate + NAD+ <=> Pyruvate + CO2 + NADH + H+ (R00214, EC 1.1.1.38). Catalysed by malate dehydrogenase (oxaloacetate-decarboxylating): RGF97_09915, RGF97_20770.
Acetate => Acetyl-CoA. ATP + Acetate + CoA <=> AMP + Diphosphate + Acetyl-CoA (R00235, EC 6.2.1.1). Catalysed by acetyl-CoA synthetase: RGF97_04880, RGF97_05140, acsA (RGF97_31560).
10-Formyltetrahydrofolate => 5,10-Methenyltetrahydrofolate. 5,10-Methenyltetrahydrofolate + H2O <=> 10-Formyltetrahydrofolate + H+ (R01655, EC 3.5.4.9). Catalysed by methylenetetrahydrofolate dehydrogenase (NADP+) / methenyltetrahydrofolate cyclohydrolase: RGF97_00790, RGF97_12035.
5,10-Methenyltetrahydrofolate => 5,10-Methylenetetrahydrofolate. 5,10-Methylenetetrahydrofolate + NADP+ <=> 5,10-Methenyltetrahydrofolate + NADPH (R01220, EC 1.5.1.5). Catalysed by methylenetetrahydrofolate dehydrogenase (NADP+) / methenyltetrahydrofolate cyclohydrolase: RGF97_00790, RGF97_12035.
5,10-Methylenetetrahydrofolate => 5-Methyltetrahydrofolate. 5-Methyltetrahydrofolate + NAD+ <=> 5,10-Methylenetetrahydrofolate + NADH + H+ (R07168, EC 1.5.1.54). Catalysed by methylenetetrahydrofolate reductase (NADH): metF (RGF97_06445), metF (RGF97_25460).
Propanoyl-CoA => Propenoyl-CoA. Propanoyl-CoA + Oxygen <=> Propenoyl-CoA + Hydrogen peroxide (R12356, EC 1.3.3.6). Catalysed by acyl-CoA oxidase: RGF97_19395.
3-Oxopropanoate => Acetyl-CoA. 3-Oxopropanoate + CoA + NAD+ <=> Acetyl-CoA + CO2 + NADH + H+ (R00705, EC 1.2.1.18, 1.2.1.27). Catalysed by malonate-semialdehyde dehydrogenase (acetylating) / methylmalonate-semialdehyde dehydrogenase: mmsA (RGF97_21860).
3-Oxopropanoate => Acetyl-CoA. 3-Oxopropanoate + CoA + NADP+ <=> Acetyl-CoA + CO2 + NADPH + H+ (R00706, EC 1.2.1.18). Catalysed by malonate-semialdehyde dehydrogenase (acetylating) / methylmalonate-semialdehyde dehydrogenase: mmsA.
2-Dehydro-3-deoxy-D-gluconate => 2-Dehydro-3-deoxy-6-phospho-D-gluconate. ATP + 2-Dehydro-3-deoxy-D-gluconate <=> ADP + 2-Dehydro-3-deoxy-6-phospho-D-gluconate (R01541, EC 2.7.1.45). Catalysed by 2-dehydro-3-deoxygluconokinase: RGF97_11215.
D-Ribose 5-phosphate <=> 5-Phospho-alpha-D-ribose 1-diphosphate. ATP + D-Ribose 5-phosphate <=> AMP + 5-Phospho-alpha-D-ribose 1-diphosphate (R01049, EC 2.7.6.1). Catalysed by ribose-phosphate pyrophosphokinase: RGF97_19915.
2-Oxoglutarate <=> L-Glutamate. L-Glutamate + NADP+ + H2O <=> 2-Oxoglutarate + Ammonia + NADPH + H+ (R00248, EC 1.4.1.3). Catalysed by glutamate dehydrogenase (NAD(P)+): RGF97_02020.
L-Glutamate => L-threo-3-Methylaspartate. L-threo-3-Methylaspartate <=> L-Glutamate (R00262, EC 5.4.99.1). Catalysed by methylaspartate mutase sigma subunit: RGF97_05160, RGF97_32530; methylaspartate mutase epsilon subunit: RGF97_05155.
(Z)-But-2-ene-1,2,3-tricarboxylate <=> (2S,3R)-3-Hydroxybutane-1,2,3-tricarboxylate. (2S,3R)-3-Hydroxybutane-1,2,3-tricarboxylate <=> (Z)-But-2-ene-1,2,3-tricarboxylate + H2O (R04425, EC 4.2.1.99). Catalysed by aconitate hydratase A / 2-methylisocitrate dehydratase: acnA.
Pyruvate => Acetyl-CoA. Pyruvate + CoA + NAD+ <=> Acetyl-CoA + CO2 + NADH + H+ (R00209, EC 1.2.1.104). Catalysed by pyruvate dehydrogenase E1 component subunit alpha: pdhA (RGF97_31555); pyruvate dehydrogenase E1 component subunit beta: RGF97_31550; pyruvate dehydrogenase E1 component: aceE (RGF97_23925); dihydrolipoyl dehydrogenase: lpdA; pyruvate dehydrogenase E2 component (dihydrolipoyllysine-residue acetyltransferase): RGF97_31545.
Butanoyl-CoA => Crotonoyl-CoA. Butanoyl-CoA + FAD <=> FADH2 + Crotonoyl-CoA (R01175, EC 1.3.3.6). Catalysed by acyl-CoA oxidase: RGF97_19395.
(S)-3-Hydroxybutanoyl-CoA <=> Acetoacetyl-CoA. (S)-3-Hydroxybutanoyl-CoA + NADP+ <=> Acetoacetyl-CoA + NADPH + H+ (R01976, EC 1.1.1.157). Catalysed by 3-hydroxybutyryl-CoA dehydrogenase: RGF97_04300, RGF97_09330, RGF97_16555, RGF97_28095.
2-Oxoglutarate => Succinyl-CoA. 2-Oxoglutarate + CoA + NAD+ <=> Succinyl-CoA + CO2 + NADH + H+ (R08549, EC 1.2.1.105). Catalysed by dihydrolipoyl dehydrogenase: lpdA.
alpha-D-Glucose 6-phosphate <=> beta-D-Fructose 6-phosphate (R02740, EC 5.3.1.9). Catalysed by glucose-6-phosphate isomerase: pgi.
L-Serine => Ammonia + Pyruvate. L-Serine <=> Pyruvate + Ammonia (R00220, EC 4.3.1.17, 4.3.1.19). Catalysed by L-serine dehydratase: RGF97_08935; threonine dehydratase: ilvA (RGF97_11465).
Formate => CO2. Formate + NAD+ <=> H+ + CO2 + NADH (R00519, EC 1.17.1.9). Catalysed by formate dehydrogenase major subunit: fdhF (RGF97_31525); formate dehydrogenase iron-sulfur subunit: RGF97_31520.
D-Gluconic acid => 6-Phospho-D-gluconate. ATP + D-Gluconic acid <=> ADP + 6-Phospho-D-gluconate (R01737, EC 2.7.1.12). Catalysed by gluconokinase: RGF97_27635.
Formaldehyde => Formate. S-(Hydroxymethyl)glutathione + NAD+ <=> S-Formylglutathione + NADH + H+ (R06983, EC 1.1.1.284). Catalysed by S-(hydroxymethyl)glutathione dehydrogenase / alcohol dehydrogenase: RGF97_06780, RGF97_27495.
Links beta-D-Glucose and D-Glucono-1,5-lactone. beta-D-Glucose + NAD+ <=> D-Glucono-1,5-lactone + NADH + H+ (R01520, EC 1.1.1.47). Catalysed by glucose 1-dehydrogenase: RGF97_02430.
D-Glucono-1,5-lactone => D-Gluconic acid. D-Glucono-1,5-lactone + H2O <=> D-Gluconic acid (R01519, EC 3.1.1.17). Catalysed by gluconolactonase: RGF97_00230.
Links beta-D-Glucose and D-Glucono-1,5-lactone. beta-D-Glucose + NADP+ <=> D-Glucono-1,5-lactone + NADPH + H+ (R01521, EC 1.1.1.47). Catalysed by glucose 1-dehydrogenase: RGF97_02430.

Modules complete in this genome:
Serine biosynthesis, glycerate-3P => serine (M00020)
Citrate cycle, first carbon oxidation, oxaloacetate => 2-oxoglutarate (M00010)
PRPP biosynthesis, ribose-5P => PRPP (M00005)
Pentose phosphate pathway, non-oxidative phase, fructose-6P => ribose-5P (M00007)
Glycine cleavage system (M00621)
Phosphate acetyltransferase-acetate kinase pathway, acetyl-CoA => acetate (M00579)
CAM (Crassulacean acid metabolism), dark (M00168)
Pyruvate oxidation, pyruvate => acetyl-CoA (M00307)
